One subsystem of imm904_new (hongzhonglu/Unified_Yeast_GEMs_Database), a genome-scale metabolic model of Saccharomyces cerevisiae S288C: 20 reactions and 12 genes.
The model file names no subsystems; reactions are grouped by the subsystem or pathway that their identifiers have in BiGG, VMH, KEGG or MetaCyc, so a group may be only a fragment of its pathway.

1. 2 aceto 2 hydroxybutanoate synthase mitochondrial, EC 2.2.1.6
   2 Oxobutanoate + H + Pyruvate → S 2 Aceto 2 hydroxybutanoate + CO2  (mitochondria)
   Genes: ILV6 and ILV2

2. ketol acid reductoisomerase 2 Aceto 2 hydroxybutanoate mitochondrial, EC 1.1.1.86
   S 2 Aceto 2 hydroxybutanoate + H + Nicotinamide adenine dinucleotide phosphate reduced → R 2 3 Dihydroxy 3 methylpentanoate + Nicotinamide adenine dinucleotide phosphate  (mitochondria)
   Genes: ILV5

3. dihydroxy acid dehydratase 2 3 dihydroxy 3 methylpentanoate mitochondrial, EC 4.2.1.9
   R 2 3 Dihydroxy 3 methylpentanoate → S 3 Methyl 2 oxopentanoate + H2O  (mitochondria)
   Genes: ILV3

4. isoleucine transaminase mitochondrial, EC 2.6.1.42
   2 Oxoglutarate + L Isoleucine ⇌ S 3 Methyl 2 oxopentanoate + L Glutamate  (mitochondria)
   Genes: BAT1

5. leucine transaminase mitochondrial, EC 2.6.1.42, 2.6.1.6, 2.6.1.67
   2 Oxoglutarate + L Leucine ⇌ 4 Methyl 2 oxopentanoate + L Glutamate  (mitochondria)
   Genes: BAT1

6. acetolactate synthase mitochondrial, EC 2.2.1.6
   H + 2 Pyruvate → S 2 Acetolactate + CO2  (mitochondria)
   Genes: ILV6 and ILV2

7. acetohydroxy acid isomeroreductase mitochondrial, EC 1.1.1.383, 1.1.1.86
   S 2 Acetolactate + H + Nicotinamide adenine dinucleotide phosphate reduced → R 2 3 Dihydroxy 3 methylbutanoate + Nicotinamide adenine dinucleotide phosphate  (mitochondria)
   Genes: ILV5

8. dihydroxy acid dehydratase 2 3 dihydroxy 3 methylbutanoate mitochondrial, EC 4.2.1.9
   R 2 3 Dihydroxy 3 methylbutanoate → 3 Methyl 2 oxobutanoate + H2O  (mitochondria)
   Genes: ILV3

9. 2 isopropylmalate synthase mitochondrial, EC 2.3.3.13
   3 Methyl 2 oxobutanoate + Acetyl CoA + H2O → 3 Carboxy 3 hydroxy 4 methylpentanoate + Coenzyme A + H  (mitochondria)
   Genes: LEU4

10. isoleucine transaminase, EC 2.6.1.42
   2 Oxoglutarate + L Isoleucine ⇌ S 3 Methyl 2 oxopentanoate + L Glutamate  (cytosol)
   Genes: BAT2

11. leucine transaminase, EC 2.6.1.42, 2.6.1.6, 2.6.1.67
   2 Oxoglutarate + L Leucine ⇌ 4 Methyl 2 oxopentanoate + L Glutamate  (cytosol)
   Genes: BAT2

12. valine transaminase, EC 2.6.1.42, 2.6.1.6
   2 Oxoglutarate + L Valine ⇌ 3 Methyl 2 oxobutanoate + L Glutamate  (cytosol)
   Genes: BAT2

13. 2 isopropylmalate synthase, EC 2.3.3.13
   3 Methyl 2 oxobutanoate + Acetyl CoA + H2O → 3 Carboxy 3 hydroxy 4 methylpentanoate + Coenzyme A + H  (cytosol)
   Genes: LEU9 or LEU4

14. 2 isopropylmalate hydratase, EC 4.2.1.33
   2 Isopropylmaleate + H2O ⇌ 3 Carboxy 3 hydroxy 4 methylpentanoate  (cytosol)
   Genes: LEU1

15. 3 isopropylmalate dehydrogenase, EC 1.1.1.85
   3 Carboxy 2 hydroxy 4 methylpentanoate + Nicotinamide adenine dinucleotide → 3 Carboxy 4 methyl 2 oxopentanoate + H + Nicotinamide adenine dinucleotide reduced  (cytosol)
   Genes: LEU2

16. 2 Oxo 4 methyl 3 carboxypentanoate decarboxylation, EC 1.1.1.85
   3 Carboxy 4 methyl 2 oxopentanoate + H → 4 Methyl 2 oxopentanoate + CO2  (cytosol)
   Genes: BAT2

17. 3 isopropylmalate dehydratase, EC 4.2.1.33
   3 Carboxy 2 hydroxy 4 methylpentanoate ⇌ 2 Isopropylmaleate + H2O  (cytosol)
   Genes: LEU1

18. 2 oxo 4 methyl 3 carboxypentanoate decarboxylation, EC 1.1.1.85
   3 Carboxy 4 methyl 2 oxopentanoate + H → 4 Methyl 2 oxopentanoate + CO2  (mitochondria)
   Genes: BAT1

19. L threonine deaminase, EC 4.3.1.19
   L Threonine → 2 Oxobutanoate + Ammonium  (cytosol)
   Genes: CHA1 or SRY1

20. valine transaminase mitochondiral, EC 2.6.1.42, 2.6.1.6
   2 Oxoglutarate + L Valine → 3 Methyl 2 oxobutanoate + L Glutamate  (mitochondria)
   Genes: BAT1

Subsystem: Valine, leucine, and isoleucine metabolism